# Glycolysis / Gluconeogenesis - Geobacillus sp. GHH01
KEGG pathway ggh00010
Organism: Geobacillus sp. GHH01 (Prokaryotes > Bacteria > Bacilli > Geobacillus)
Genes are placed on KEGG's reference pathway by orthology. The organism may not use every step.
Class: Metabolism > Carbohydrate metabolism

Glycolysis (Embden-Meyerhof pathway), glucose => pyruvate (module M00001, complete in this genome):
1. alpha-D-Glucose => alpha-D-Glucose 6-phosphate. ATP + alpha-D-Glucose <=> ADP + alpha-D-Glucose 6-phosphate (R01786, EC 2.7.1.2). Catalysed by glucokinase: glcK (GHH_c25190).
2. alpha-D-Glucose 6-phosphate <=> D-Fructose 6-phosphate (R13199, EC 5.3.1.9). Catalysed by glucose-6-phosphate isomerase: pgi1 (GHH_c21310), pgi2 (GHH_c30060).
3. D-Fructose 6-phosphate => D-Fructose 1,6-bisphosphate. ATP + D-Fructose 6-phosphate <=> ADP + D-Fructose 1,6-bisphosphate (R00756, EC 2.7.1.11). Catalysed by 6-phosphofructokinase 1: pfkA (GHH_c28210).
4. D-Fructose 1,6-bisphosphate <=> Glycerone phosphate + D-Glyceraldehyde 3-phosphate (R01068, EC 4.1.2.13). Catalysed by fructose-bisphosphate aldolase, class II: fba (GHH_c34820).
5. Glycerone phosphate <=> D-Glyceraldehyde 3-phosphate. D-Glyceraldehyde 3-phosphate <=> Glycerone phosphate (R01015, EC 5.3.1.1). Catalysed by triosephosphate isomerase (TIM): tpiA (GHH_c31270).
6. D-Glyceraldehyde 3-phosphate <=> 3-Phospho-D-glyceroyl phosphate. D-Glyceraldehyde 3-phosphate + Orthophosphate + NAD+ <=> 3-Phospho-D-glyceroyl phosphate + NADH + H+ (R01061, EC 1.2.1.12, 1.2.1.59). Catalysed by glyceraldehyde 3-phosphate dehydrogenase (phosphorylating): gap (GHH_c31290); glyceraldehyde-3-phosphate dehydrogenase (NAD(P)+) (phosphorylating): gapB (GHH_c28080). Alternatively: D-Glyceraldehyde 3-phosphate + Orthophosphate + NADP+ <=> 3-Phospho-D-glyceroyl phosphate + NADPH + H+ (R01063, EC 1.2.1.59). Catalysed by glyceraldehyde-3-phosphate dehydrogenase (NAD(P)+) (phosphorylating): gapB.
7. 3-Phospho-D-glyceroyl phosphate <=> 3-Phospho-D-glycerate. ATP + 3-Phospho-D-glycerate <=> ADP + 3-Phospho-D-glyceroyl phosphate (R01512, EC 2.7.2.3). Catalysed by phosphoglycerate kinase: pgk (GHH_c31280).
8. 3-Phospho-D-glycerate <=> 2-Phospho-D-glycerate. 2-Phospho-D-glycerate <=> 3-Phospho-D-glycerate (R01518, EC 5.4.2.12). Catalysed by 2,3-bisphosphoglycerate-independent phosphoglycerate mutase: pgm (GHH_c31260).
9. 2-Phospho-D-glycerate <=> Phosphoenolpyruvate. 2-Phospho-D-glycerate <=> Phosphoenolpyruvate + H2O (R00658, EC 4.2.1.11). Catalysed by enolase 1/2/3: eno (GHH_c31250).
10. Phosphoenolpyruvate => Pyruvate. ATP + Pyruvate <=> ADP + Phosphoenolpyruvate (R00200, EC 2.7.1.40). Catalysed by pyruvate kinase: pyk (GHH_c28200), GHH_c30930.

Gluconeogenesis, oxaloacetate => fructose-6P (module M00003, complete in this genome):
1. Oxaloacetate => Phosphoenolpyruvate. ATP + Oxaloacetate <=> ADP + Phosphoenolpyruvate + CO2 (R00341, EC 4.1.1.49). Catalysed by phosphoenolpyruvate carboxykinase (ATP): pckA (GHH_c29260).
2. Phosphoenolpyruvate <=> 2-Phospho-D-glycerate. Reaction R00658 (eno), as in step 9 of module M00001.
3. 2-Phospho-D-glycerate <=> 3-Phospho-D-glycerate. Reaction R01518 (pgm), as in step 8 of module M00001.
4. 3-Phospho-D-glycerate <=> 3-Phospho-D-glyceroyl phosphate. Reaction R01512 (pgk), as in step 7 of module M00001.
5. 3-Phospho-D-glyceroyl phosphate <=> D-Glyceraldehyde 3-phosphate. Reaction R01061 (gap, gapB), as in step 6 of module M00001. Alternatively: Reaction R01063 (gapB), as in step 6 of module M00001.
6. D-Glyceraldehyde 3-phosphate <=> Glycerone phosphate. Reaction R01015 (tpiA), as in step 5 of module M00001.
7. Glycerone phosphate + D-Glyceraldehyde 3-phosphate <=> D-Fructose 1,6-bisphosphate. Reaction R01068 (fba), as in step 4 of module M00001.
8. D-Fructose 1,6-bisphosphate => D-Fructose 6-phosphate. D-Fructose 1,6-bisphosphate + H2O <=> D-Fructose 6-phosphate + Orthophosphate (R00762, EC 3.1.3.11). Catalysed by fructose-1,6-bisphosphatase II: glpX (GHH_c34790).

Pyruvate oxidation, pyruvate => acetyl-CoA (module M00307, complete in this genome):
1. Pyruvate + Thiamin diphosphate => 2-(alpha-Hydroxyethyl)thiamine diphosphate. Pyruvate + Thiamin diphosphate <=> 2-(alpha-Hydroxyethyl)thiamine diphosphate + CO2 (R00014, EC 1.2.4.1). Catalysed by pyruvate dehydrogenase E1 component subunit alpha: pdhA1 (GHH_c09970), pdhA3 (GHH_c33070); pyruvate dehydrogenase E1 component subunit beta: pdhB1 (GHH_c09980), pdhB3 (GHH_c33060).
2. 2-(alpha-Hydroxyethyl)thiamine diphosphate + Enzyme N6-(lipoyl)lysine <=> [Dihydrolipoyllysine-residue acetyltransferase] S-acetyldihydrolipoyllysine + Thiamin diphosphate (R03270, EC 1.2.4.1). Catalysed by pyruvate dehydrogenase E1 component subunit alpha: pdhA1, pdhA3; pyruvate dehydrogenase E1 component subunit beta: pdhB1, pdhB3.
3. [Dihydrolipoyllysine-residue acetyltransferase] S-acetyldihydrolipoyllysine <=> Acetyl-CoA + Enzyme N6-(dihydrolipoyl)lysine. Acetyl-CoA + Enzyme N6-(dihydrolipoyl)lysine <=> CoA + [Dihydrolipoyllysine-residue acetyltransferase] S-acetyldihydrolipoyllysine (R02569, EC 2.3.1.12). Catalysed by pyruvate dehydrogenase E2 component (dihydrolipoyllysine-residue acetyltransferase): pdhC1 (GHH_c09990), pdhC2 (GHH_c33080).
  Alternative to steps 1-3: Pyruvate => Acetyl-CoA. Pyruvate + CoA + NAD+ <=> Acetyl-CoA + CO2 + NADH + H+ (R00209, EC 1.2.1.104). Catalysed by pyruvate dehydrogenase E1 component subunit alpha: pdhA1, pdhA3; pyruvate dehydrogenase E1 component subunit beta: pdhB1, pdhB3; dihydrolipoyl dehydrogenase: pdhD (GHH_c10000), lpdV (GHH_c24520); pyruvate dehydrogenase E2 component (dihydrolipoyllysine-residue acetyltransferase): pdhC1, pdhC2. Alternatively: 2 Reduced ferredoxin + Acetyl-CoA + CO2 + 2 H+ <=> 2 Oxidized ferredoxin + Pyruvate + CoA (R01196, EC 1.2.7.11). Catalysed by 2-oxoglutarate/2-oxoacid ferredoxin oxidoreductase subunit alpha: korA (GHH_c12260); 2-oxoglutarate/2-oxoacid ferredoxin oxidoreductase subunit beta: korB (GHH_c12270).
4. Enzyme N6-(dihydrolipoyl)lysine <=> Enzyme N6-(lipoyl)lysine. Enzyme N6-(dihydrolipoyl)lysine + NAD+ <=> Enzyme N6-(lipoyl)lysine + NADH + H+ (R07618, EC 1.8.1.4). Catalysed by dihydrolipoyl dehydrogenase: pdhD, lpdV.

Further reactions:
  alpha-D-Glucose <=> beta-D-Glucose (R01602, EC 5.1.3.3). Catalysed by aldose 1-epimerase: mro1 (GHH_c19430), mro2 (GHH_c19520).
  beta-D-Glucose => beta-D-Glucose 6-phosphate. ATP + beta-D-Glucose <=> ADP + beta-D-Glucose 6-phosphate (R01600, EC 2.7.1.2). Catalysed by glucokinase: glcK.
  alpha-D-Glucose 6-phosphate <=> beta-D-Glucose 6-phosphate (R02739, EC 5.3.1.9). Catalysed by glucose-6-phosphate isomerase: pgi1, pgi2.
  alpha-D-Glucose 6-phosphate <=> beta-D-Fructose 6-phosphate (R02740, EC 5.3.1.9). Catalysed by glucose-6-phosphate isomerase: pgi1, pgi2.
  Acetate => Acetyl-CoA. ATP + Acetate + CoA <=> AMP + Diphosphate + Acetyl-CoA (R00235, EC 6.2.1.1). Catalysed by acetyl-CoA synthetase: acsA2 (GHH_c28420), GHH_c28700, acsA3 (GHH_c28810).
  Acetaldehyde <=> Acetate. Acetaldehyde + NAD+ + H2O <=> Acetate + NADH + H+ (R00710, EC 1.2.1.3). Catalysed by aldehyde dehydrogenase (NAD+): aldY (GHH_c14930), gbsA2 (GHH_c20800).
  Acetaldehyde <=> Acetate. Acetaldehyde + NADP+ + H2O <=> Acetate + NADPH + H+ (R00711, EC 1.2.1.-). Catalysed by aldehyde dehydrogenase: acoD (GHH_c32780).
  (S)-Lactate <=> Pyruvate. (S)-Lactate + NAD+ <=> Pyruvate + NADH + H+ (R00703, EC 1.1.1.27). Catalysed by L-lactate dehydrogenase: ldh (GHH_c04980).
  Ethanol <=> Acetaldehyde. Ethanol + NADP+ <=> Acetaldehyde + NADPH + H+ (R00746, EC 1.1.1.2). Catalysed by alcohol dehydrogenase (NADP+): adhA (GHH_c02040).
  Ethanol <=> Acetaldehyde. Ethanol + NAD+ <=> Acetaldehyde + NADH + H+ (R00754, EC 1.1.1.1). Catalysed by S-(hydroxymethyl)glutathione dehydrogenase / alcohol dehydrogenase: GHH_c28510.
  D-Glucose 1-phosphate <=> alpha-D-Glucose 6-phosphate (R00959, EC 5.4.2.2). Catalysed by phosphoglucomutase: pgcA1 (GHH_c05500), pgcA3 (GHH_c33960); phosphomannomutase / phosphoglucomutase: glmM2 (GHH_c03840).
  D-Glucose => alpha-D-Glucose 6-phosphate. Protein N(pi)-phospho-L-histidine + D-Glucose <=> Protein histidine + alpha-D-Glucose 6-phosphate (R02738, EC 2.7.1.199). Catalysed by sugar PTS system EIIA component: ypqE (GHH_c35350); glucose PTS system EIICBA or EIICB component: ptsG (GHH_c09290).
  Salicin => Salicin 6-phosphate. Protein N(pi)-phospho-L-histidine + Salicin <=> Protein histidine + Salicin 6-phosphate (R04394, EC 2.7.1.-). Catalysed by sugar PTS system EIIA component: ypqE.
  Salicin 6-phosphate => beta-D-Glucose 6-phosphate. Salicin 6-phosphate + H2O <=> Salicyl alcohol + beta-D-Glucose 6-phosphate (R05134, EC 3.2.1.86). Catalysed by 6-phospho-beta-glucosidase: licH (GHH_c33030); 6-phospho-beta-glucosidase: gmuD (GHH_c19010), bglH (GHH_c24230).
  Arbutin => Arbutin 6-phosphate. Protein N(pi)-phospho-L-histidine + Arbutin <=> Protein histidine + Arbutin 6-phosphate (R05132, EC 2.7.1.-). Catalysed by sugar PTS system EIIA component: ypqE.
  Arbutin 6-phosphate => beta-D-Glucose 6-phosphate. Arbutin 6-phosphate + H2O <=> Hydroquinone + beta-D-Glucose 6-phosphate (R05133, EC 3.2.1.86). Catalysed by 6-phospho-beta-glucosidase: licH; 6-phospho-beta-glucosidase: gmuD, bglH.

Modules complete in this genome:
  Glycolysis, core module involving three-carbon compounds (M00002)
  Gluconeogenesis, oxaloacetate => fructose-6P (M00003)
  Glycolysis (Embden-Meyerhof pathway), glucose => pyruvate (M00001)
  Pyruvate oxidation, pyruvate => acetyl-CoA (M00307)
